Glycine, serine, alanine, and threonine metabolism in Streptomyces coelicolor
Subsystem of Streptomyces coelicolor A3(2) (jmcamza/biotech-strains-gems), a genome-scale metabolic model of Streptomyces coelicolor. It holds 4 reactions and 7 genes.
The model file names no subsystems; reactions are grouped by the subsystem or pathway that their identifiers have in BiGG, VMH, KEGG or MetaCyc, so a group may be only a fragment of its pathway.

1. Glycine C acetyltransferase  irreversible, EC 2.3.1.37
   L-2-Amino-3-oxobutanoate + CoA → Acetyl-CoA + Glycine  (cytosol)
   Genes: NP_630872.1

2. HSDx, EC 1.1.1.3
   L-Homoserine + NAD+ ⇌ L-Aspartate 4-semialdehyde + H+ + NADH  (cytosol)
   Genes: NP_624741.1 or NP_629494.1

3. L-allo-Threonine Aldolase, EC 4.1.2.5
   L-Allo-threonine → Acetaldehyde + Glycine  (cytosol)
   Genes: NP_625381.1 or NP_627592.1 or NP_628992.1

4. Threonine aldolase, EC 4.1.2.5
   L-Threonine → Acetaldehyde + Glycine  (cytosol)
   Genes: NP_625381.1 or NP_627592.1 or NP_628992.1 or NP_629503.1